One subsystem of blankName (saracardoso/Metabolic_Models), a genome-scale metabolic model of Homo sapiens: 32 reactions and 15 genes.

- H+ + malonyl-CoA + oleoyl-CoA -> 3-oxo-11-cis-eicosenoyl-CoA + CO2 + CoA in the cytosol. MAR02305 (EC 2.3.1.199), encoded by ELOVL5 or ELOVL1 or ELOVL4 or ELOVL3 or ELOVL7 or ELOVL6 or ELOVL2. PMID 10970790. MetaNetX MNXR103830.
- 3-oxo-11-cis-eicosenoyl-CoA + H+ + NADPH -> 3(S)-hydroxy-11-cis-eicosenoyl-CoA + NADP+ in the cytosol. MAR02307 (EC 1.1.1.330), encoded by HSD17B12. PMID 10970790. MetaNetX MNXR103833.
- 3(S)-hydroxy-11-cis-eicosenoyl-CoA -> H2O + trans,cis-2,11-eicosadienoyl-CoA in the cytosol. MAR02309 (EC 4.2.1.134), encoded by HACD3 or HIGD2A or HACD1 or HACD4 or HACD2. PMID 10970790. MetaNetX MNXR103834.
- H+ + NADPH + trans,cis-2,11-eicosadienoyl-CoA -> (11Z)-eicosenoyl-CoA + NADP+ in the cytosol. MAR02311 (EC 1.3.1.93), encoded by TECR or TECRL. PMID 10970790. MetaNetX MNXR103835.
- (11Z)-eicosenoyl-CoA + H+ + malonyl-CoA -> 3-oxo-13cis-docosenoyl-CoA + CO2 + CoA in the cytosol. MAR02315 (EC 2.3.1.199), encoded by ELOVL5 or ELOVL1 or ELOVL4 or ELOVL3 or ELOVL7 or ELOVL6 or ELOVL2. PMID 10970790. MetaNetX MNXR103831.
- 3-oxo-13cis-docosenoyl-CoA + H+ + NADPH -> 3(S)-hydroxy-13-cis-docosenoyl-CoA + NADP+ in the cytosol. MAR02317 (EC 1.1.1.330), encoded by HSD17B12. PMID 10970790. MetaNetX MNXR103836.
- 3(S)-hydroxy-13-cis-docosenoyl-CoA -> H2O + trans,cis-2,13-docosadienoyl-CoA in the cytosol. MAR02319 (EC 4.2.1.134), encoded by HACD3 or HIGD2A or HACD1 or HACD4 or HACD2. PMID 10970790. MetaNetX MNXR103837.
- H+ + NADPH + trans,cis-2,13-docosadienoyl-CoA -> (13Z)-docosenoyl-CoA + NADP+ in the cytosol. MAR02321 (EC 1.3.1.93), encoded by TECR or TECRL. PMID 10970790. MetaNetX MNXR103838.
- (13Z)-docosenoyl-CoA + H+ + malonyl-CoA -> 3-oxo-cis-15-tetracosaenoyl-CoA + CO2 + CoA in the cytosol. MAR02324 (EC 2.3.1.199), encoded by ELOVL5 or ELOVL1 or ELOVL4 or ELOVL3 or ELOVL7 or ELOVL6 or ELOVL2. PMID 10970790. MetaNetX MNXR103832.
- 3-oxo-cis-15-tetracosaenoyl-CoA + H+ + NADPH -> 3(S)-hydroxy-cis-15-tetracosaenoyl-CoA + NADP+ in the cytosol. MAR02326 (EC 1.1.1.330), encoded by HSD17B12. PMID 10970790. MetaNetX MNXR103840.
- 3(S)-hydroxy-cis-15-tetracosaenoyl-CoA -> H2O + trans,cis-2,15-tetracosadienoyl-CoA in the cytosol. MAR02328 (EC 4.2.1.134), encoded by HACD3 or HIGD2A or HACD1 or HACD4 or HACD2. PMID 10970790. MetaNetX MNXR103841.
- H+ + NADPH + trans,cis-2,15-tetracosadienoyl-CoA -> (15Z)-tetracosenoyl-CoA + NADP+ in the cytosol. MAR02330 (EC 1.3.1.93), encoded by TECR or TECRL. PMID 10970790. MetaNetX MNXR103842.
- (15Z)-tetracosenoyl-CoA + H+ + malonyl-CoA -> 3-oxo-hexacosenoyl-CoA + CO2 + CoA in the cytosol. MAR02332 (EC 2.3.1.199), encoded by ELOVL5 or ELOVL1 or ELOVL4 or ELOVL3 or ELOVL7 or ELOVL6 or ELOVL2. PMID 10970790.
- 3-oxo-hexacosenoyl-CoA + H+ + NADPH -> 3(S)-hydroxy-hexacosenoyl-CoA + NADP+ in the cytosol. MAR02334 (EC 1.1.1.330), encoded by HSD17B12. PMID 10970790.
- 3(S)-hydroxy-hexacosenoyl-CoA -> H2O + trans,cis-2,17-hexacosadienoyl-CoA in the cytosol. MAR02336 (EC 4.2.1.134), encoded by HACD3 or HIGD2A or HACD1 or HACD4 or HACD2. PMID 10970790.
- H+ + NADPH + trans,cis-2,17-hexacosadienoyl-CoA -> hexacosenoyl-CoA + NADP+ in the cytosol. MAR02338 (EC 1.3.1.93), encoded by TECR or TECRL. PMID 10970790.
- cis-vaccenoyl-CoA + H+ + malonyl-CoA -> 3-oxo-13-cis-eicosenoyl-CoA + CO2 + CoA in the cytosol. MAR02342 (EC 2.3.1.199), encoded by ELOVL5 or ELOVL1 or ELOVL4 or ELOVL3 or ELOVL7 or ELOVL6 or ELOVL2. PMID 10970790.
- 3-oxo-13-cis-eicosenoyl-CoA + H+ + NADPH -> 3(S)-hydroxy-13-cis-eicosenoyl-CoA + NADP+ in the cytosol. MAR02343 (EC 1.1.1.330), encoded by HSD17B12. PMID 10970790.
- 3(S)-hydroxy-13-cis-eicosenoyl-CoA -> H2O + trans,cis-2,13-eicosadienoyl-CoA in the cytosol. MAR02344 (EC 4.2.1.134), encoded by HACD3 or HIGD2A or HACD1 or HACD4 or HACD2. PMID 10970790.
- H+ + NADPH + trans,cis-2,13-eicosadienoyl-CoA -> (13Z)-eicosenoyl-CoA + NADP+ in the cytosol. MAR02345 (EC 1.3.1.93), encoded by TECR or TECRL. PMID 10970790.
- (7Z)-octadecenoyl-CoA + H+ + malonyl-CoA -> 3-oxo-9-cis-eicosenoyl-CoA + CO2 + CoA in the cytosol. MAR02347 (EC 2.3.1.199), encoded by ELOVL5 or ELOVL1 or ELOVL4 or ELOVL3 or ELOVL7 or ELOVL6 or ELOVL2. PMID 10970790.
- 3-oxo-9-cis-eicosenoyl-CoA + H+ + NADPH -> 3(S)-hydroxy-9-cis-eicosenoyl-CoA + NADP+ in the cytosol. MAR02348 (EC 1.1.1.330), encoded by HSD17B12. PMID 10970790.
- 3(S)-hydroxy-9-cis-eicosenoyl-CoA -> H2O + trans,cis-2,9-eicosadienoyl-CoA in the cytosol. MAR02349 (EC 4.2.1.134), encoded by HACD3 or HIGD2A or HACD1 or HACD4 or HACD2. PMID 10970790.
- H+ + NADPH + trans,cis-2,9-eicosadienoyl-CoA -> 9-eicosenoyl-CoA + NADP+ in the cytosol. MAR02350 (EC 1.3.1.93), encoded by TECR or TECRL. PMID 10970790.
- 9-eicosenoyl-CoA + H+ + malonyl-CoA -> 3-oxo-11cis-docosenoyl-CoA + CO2 + CoA in the cytosol. MAR02353 (EC 2.3.1.199), encoded by ELOVL5 or ELOVL1 or ELOVL4 or ELOVL3 or ELOVL7 or ELOVL6 or ELOVL2. PMID 10970790.
- 3-oxo-11cis-docosenoyl-CoA + H+ + NADPH -> 3(S)-hydroxy-11-cis-docosenoyl-CoA + NADP+ in the cytosol. MAR02354 (EC 1.1.1.330), encoded by HSD17B12. PMID 10970790.
- 3(S)-hydroxy-11-cis-docosenoyl-CoA -> H2O + trans,cis-2,11-docosadienoyl-CoA in the cytosol. MAR02355 (EC 4.2.1.134), encoded by HACD3 or HIGD2A or HACD1 or HACD4 or HACD2. PMID 10970790.
- H+ + NADPH + trans,cis-2,11-docosadienoyl-CoA -> (11Z)-docosenoyl-CoA + NADP+ in the cytosol. MAR02356 (EC 1.3.1.93), encoded by TECR or TECRL. PMID 10970790.
- (6Z,9Z)-octadecadienoyl-CoA + H+ + malonyl-CoA -> 3-oxo-eicosadienoyl-CoA + CO2 + CoA in the cytosol. MAR02361 (EC 2.3.1.199), encoded by ELOVL5 or ELOVL1 or ELOVL4 or ELOVL3 or ELOVL7 or ELOVL6 or ELOVL2. PMID 10970790.
- 3-oxo-eicosadienoyl-CoA + H+ + NADPH -> 3(S)-hydroxy-3-oxo-eicosadienoyl-CoA + NADP+ in the cytosol. MAR02362 (EC 1.1.1.330), encoded by HSD17B12. PMID 10970790.
- 3(S)-hydroxy-3-oxo-eicosadienoyl-CoA -> H2O + trans,cis-2,8,11-eicosatrienoyl-CoA in the cytosol. MAR02363 (EC 4.2.1.134), encoded by HACD3 or HIGD2A or HACD1 or HACD4 or HACD2. PMID 10970790.
- H+ + NADPH + trans,cis-2,8,11-eicosatrienoyl-CoA -> (8Z,11Z)-eicosadienoyl-CoA + NADP+ in the cytosol. MAR02364 (EC 1.3.1.93), encoded by TECR or TECRL. PMID 10970790.

Genes: ELOVL5, ELOVL1, ELOVL4, ELOVL3, ELOVL7, ELOVL6, ELOVL2, HSD17B12, HACD3, HIGD2A, HACD1, HACD4, HACD2, TECR, TECRL

Subsystem: Fatty acid biosynthesis (unsaturated)